One subsystem of iCN718 strain model 497978.4, a genome-scale metabolic model of Acinetobacter baumannii strain 497978.4: 10 reactions and 23 genes.

1. 3-Hydroxypropionyl-CoA hydro-lyase, EC 4.2.1.116, 4.2.1.17
   3-Hydroxypropionyl-CoA <-> H2O + Propenoyl-CoA  (cytosol)
   Genes: ABAYE0482 or ABAYE0915 or ABAYE2065 or ABAYE2290 or ABAYE2304 or ABAYE2311 or ABAYE2369 or ABAYE2370 or ABAYE2852 or ABAYE3186 or ABAYE3763 or ABAYE3764 or ABAYE3470

2. PPDH
   FAD + Propanoyl-CoA <-> FADH2 + Propenoyl-CoA  (cytosol)
   Genes: ABAYE1296 or ABAYE3768

3. FACT
   2-Oxobutanoate + CoA <-> Formate + 2 Propanoyl-CoA  (cytosol)

4. Phosphate acetyltransferase, EC 2.3.1.222, 2.3.1.8
   Phosphate + Propanoyl-CoA <-> CoA + Propanoyl phosphate  (cytosol)
   Genes: ABAYE1138 or ABAYE3283

5. Propionate kinase, EC 2.7.2.15
   ADP C10H12N5O10P2 + Propanoyl phosphate <-> ATP C10H12N5O13P3 + Propionate (n-C3:0)  (cytosol)
   Genes: ABAYE3282

6. APAT_1
   ATP C10H12N5O13P3 + Propionate (n-C3:0) <-> Propionyladenylate + Diphosphate  (cytosol)
   Genes: ABAYE0179 or ABAYE1413 or ABAYE3766

7. PACPT_1
   CoA + Propionyladenylate <-> AMP C10H12N5O7P + H+ + Propanoyl-CoA  (cytosol)
   Genes: ABAYE0179 or ABAYE1413 or ABAYE3766

8. 2-methylcitrate synthase, EC 2.3.3.5
   H2O + Oxaloacetate + Propanoyl-CoA -> 2-Methylcitrate + CoA + H+  (cytosol)
   Genes: ABAYE3792

9. Propionyl-CoA carboxylase, EC 6.4.1.3
   ATP C10H12N5O13P3 + Bicarbonate + Propanoyl-CoA <-> ADP C10H12N5O10P2 + H+ + (S)-Methylmalonyl-CoA + Phosphate  (cytosol)
   Genes: ABAYE0480

10. (S)-Methylmalonate semialdehyde:NAD+ oxidoreductase (CoA-propanoylating), EC 1.2.1.27
   CoA + (S)-Methylmalonate semialdehyde + NAD+ -> CO2 + NADH + Propanoyl-CoA  (cytosol)
   Genes: ABAYE1296 or ABAYE3768

Subsystem: Propanoate metabolism